Arginine and proline metabolism in an organism or community that the file does not name
Subsystem of SR_LR (itsamit/BovineGut), a genome-scale metabolic model of an organism or community that the file does not name. It holds 41 reactions and 28 genes.
The model file names no subsystems; reactions are grouped by the subsystem or pathway that their identifiers have in BiGG, VMH, KEGG or MetaCyc, so a group may be only a fragment of its pathway.

1. ATP:L-glutamate 5-phosphotransferase (rxn00179_c0sr), EC 2.7.2.11
   L-Glutamate + ATP <=> L-Glutamyl 5-phosphate + ADP  (c0sr)
   Genes: fig|6666666.1104745.peg.1213

2. L glutamate 5 semialdehyde NADP plus 5 oxidoreductase phosphorylating (rxn02373_c0sr), EC 1.2.1.41
   NADPH + H+ + L-Glutamyl 5-phosphate => NADP + Phosphate + L-Glutamate5-semialdehyde  (c0sr)
   Genes: fig|6666666.1104745.peg.1214

3. L-glutamate 5-semialdehyde dehydratase (spontaneous) (rxn02374_c0sr)
   L-Glutamate5-semialdehyde => 1-Pyrroline-5-carboxylate + H2O + H+  (c0sr)
   Genes: unknown gene

4. L-Proline:NADP+ 5-oxidoreductase (rxn00931_c0sr), EC 1.5.1.2
   NADP + L-Proline <=> NADPH + 2 H+ + 1-Pyrroline-5-carboxylate  (c0sr)
   Genes: fig|6666666.1104745.peg.2742

5. L-Proline:NAD+ 5-oxidoreductase (rxn00929_c0sr), EC 1.5.1.2
   NAD + L-Proline <=> NADH + 2 H+ + 1-Pyrroline-5-carboxylate  (c0sr)
   Genes: fig|6666666.1104745.peg.2742

6. L-Ornithine:2-oxo-acid aminotransferase (rxn00467_c0sr), EC 2.6.1.13
   L-Glutamate + L-Glutamate5-semialdehyde => 2-Oxoglutarate + Ornithine  (c0sr)
   Genes: unknown gene

7. N2-Acetyl-L-ornithine:L-glutamate N-acetyltransferase (rxn01636_c0sr), EC 2.3.1.35
   N-Acetylornithine + L-Glutamate <=> Ornithine + N-Acetyl-L-glutamate  (c0sr)
   Genes: fig|6666666.1104745.peg.2875

8. L ornithine carboxy lyase putrescine forming (rxn00470_c0sr), EC 4.1.1.17
   Ornithine + H+ => Putrescine + CO2  (c0sr)
   Genes: fig|6666666.1104745.peg.2110

9. Carbamoyl-phosphate:L-ornithine carbamoyltransferase (rxn01019_c0sr), EC 2.1.3.3
   Ornithine + Carbamoylphosphate => Phosphate + H+ + Citrulline  (c0sr)
   Genes: fig|6666666.1104745.peg.2878

10. Acetyl-CoA:L-glutamate N-acetyltransferase (rxn00192_c0sr), EC 2.3.1.1
   Acetyl-CoA + L-Glutamate => N-Acetyl-L-glutamate + CoA + H+  (c0sr)
   Genes: fig|6666666.1104745.peg.2875

11. Creatinine iminohydrolase (rxn02090_c0sr), EC 3.5.4.1, 3.5.4.21
   Creatinine + H2O + H+ <=> N-Methylhydantoin + NH3  (c0sr)
   Genes: fig|6666666.1104745.peg.378

12. 1-Pyrroline-4-hydroxy-2-carboxylate aminohydrolase (decyclizing) (rxn01635_c0sr), EC 3.5.4.22
   2,5-Dioxopentanoate + NH3 => 1-Pyrroline-4-hydroxy-2-carboxylate + H2O + H+  (c0sr)
   Genes: fig|6666666.1104745.peg.380

13. gamma-glutamyl-gamma aminobutyric acid dehydrogenase (rxn05127_c0sr), EC 1.2.1.-
   gamma-glutamyl-gamma-butyraldehyde + H2O + NADP => gamma-Glutamyl-GABA + NADPH + 2 H+  (c0sr)
   Genes: fig|6666666.1104745.peg.569

14. 4-Guanidinobutanamide amidohydrolase (rxn02275_c0sr), EC 3.5.1.4
   4-Guanidinobutanamide + H2O => 4-Guanidinobutanoate + NH3  (c0sr)
   Genes: fig|6666666.1104745.peg.2684

15. L arginine carboxy lyase agmatine forming (rxn00405_c0sr), EC 4.1.1.19
   L-Arginine + H+ => Agmatine + CO2  (c0sr)
   Genes: fig|6666666.1104745.peg.1553 or fig|6666666.1104745.peg.694

16. Agmatine iminohydrolase (rxn01029_c0sr), EC 3.5.3.12
   H2O + Agmatine => N-Carbamoylputrescine + NH3  (c0sr)
   Genes: fig|6666666.1104745.peg.690

17. carbamoyl-phosphate:N2-acetyl-L-ornithine carbamoyltransferase (rxn05012_c0sr), EC 2.1.3.9
   Carbamoylphosphate + N-Acetylornithine => N-Acetyl-L-citrulline + Phosphate + H+  (c0sr)
   Genes: fig|6666666.1104745.peg.1234

18. 4-aminobutanal:NAD+ 1-oxidoreductase (rxn01851_c0sr), EC 1.2.1.-, 1.2.1.19, 1.2.1.3
   4-Aminobutanal + H2O + NAD => NADH + 2 H+ + GABA  (c0sr)
   Genes: fig|6666666.1104745.peg.569

19. rxn05126 (rxn05126_c0sr), EC 1.2.1.-
   H2O + NAD + gamma-glutamyl-gamma-butyraldehyde => NADH + 2 H+ + gamma-Glutamyl-GABA  (c0sr)
   Genes: fig|6666666.1104745.peg.569

20. N acetyl L glutamate 5 semialdehyde NADP plus 5 oxidoreductase phosphrylating (rxn02465_c0sr), EC 1.2.1.38
   n-acetylglutamyl-phosphate + NADPH + H+ => 2-Acetamido-5-oxopentanoate + NADP + Phosphate  (c0sr)
   Genes: fig|6666666.1104745.peg.2874

21. gamma-glutamyl-gamma aminobutyric acid dehydrogenase (rxn05127_c0lr), EC 1.2.1.-
   gamma-glutamyl-gamma-butyraldehyde + H2O + NADP => gamma-Glutamyl-GABA + NADPH + 2 H+  (c0lr)
   Genes: fig|6666666.1104740.peg.1033

22. L-Arginine iminohydrolase (rxn00395_c0lr), EC 3.5.3.6
   H2O + L-Arginine => NH3 + Citrulline  (c0lr)
   Genes: fig|6666666.1104740.peg.1792 or fig|6666666.1104740.peg.1792

23. 4-Guanidinobutanamide amidohydrolase (rxn02275_c0lr), EC 3.5.1.4
   4-Guanidinobutanamide + H2O => 4-Guanidinobutanoate + NH3  (c0lr)
   Genes: fig|6666666.1104740.peg.418

24. 4-Guanidinobutanoate amidinohydrolase (rxn01462_c0lr), EC 3.5.3.7
   H2O + 4-Guanidinobutanoate <=> GABA + Urea  (c0lr)
   Genes: fig|6666666.1104740.peg.567

25. L-Proline:NADP+ 5-oxidoreductase (rxn00931_c0lr), EC 1.5.1.2
   NADP + L-Proline <=> NADPH + 2 H+ + 1-Pyrroline-5-carboxylate  (c0lr)
   Genes: fig|6666666.1104740.peg.482

26. L-Proline:NAD+ 5-oxidoreductase (rxn00929_c0lr), EC 1.5.1.2
   NAD + L-Proline <=> NADH + 2 H+ + 1-Pyrroline-5-carboxylate  (c0lr)
   Genes: fig|6666666.1104740.peg.482

27. carbamoyl-phosphate:N2-acetyl-L-ornithine carbamoyltransferase (rxn05012_c0lr), EC 2.1.3.9
   Carbamoylphosphate + N-Acetylornithine => N-Acetyl-L-citrulline + Phosphate + H+  (c0lr)
   Genes: fig|6666666.1104740.peg.1201

28. 4-aminobutanal:NAD+ 1-oxidoreductase (rxn01851_c0lr), EC 1.2.1.-, 1.2.1.19, 1.2.1.3
   4-Aminobutanal + H2O + NAD => NADH + 2 H+ + GABA  (c0lr)
   Genes: fig|6666666.1104740.peg.1033

29. rxn05126 (rxn05126_c0lr), EC 1.2.1.-
   H2O + NAD + gamma-glutamyl-gamma-butyraldehyde => NADH + 2 H+ + gamma-Glutamyl-GABA  (c0lr)
   Genes: fig|6666666.1104740.peg.1033

30. N2-succinyl-L-arginine iminohydrolase (decarboxylating) (rxn02927_c0lr), EC 2.6.1.69, 3.5.3.23
   N2-Succinyl-L-arginine + 2 H2O + 2 H+ => N2-Succinyl-L-ornithine + CO2 + 2 NH3  (c0lr)
   Genes: fig|6666666.1104740.peg.1792

31. ATP:L-glutamate 5-phosphotransferase (rxn00179_c0lr), EC 2.7.2.11
   L-Glutamate + ATP <=> L-Glutamyl 5-phosphate + ADP  (c0lr)
   Genes: fig|6666666.1104740.peg.74

32. L glutamate 5 semialdehyde NADP plus 5 oxidoreductase phosphorylating (rxn02373_c0lr), EC 1.2.1.41
   NADPH + H+ + L-Glutamyl 5-phosphate => NADP + L-Glutamate5-semialdehyde + Phosphate  (c0lr)
   Genes: fig|6666666.1104740.peg.73

33. L-glutamate 5-semialdehyde dehydratase (spontaneous) (rxn02374_c0lr)
   L-Glutamate5-semialdehyde => 1-Pyrroline-5-carboxylate + H2O + H+  (c0lr)
   Genes: unknown gene

34. L-Ornithine:2-oxo-acid aminotransferase (rxn00467_c0lr), EC 2.6.1.13
   L-Glutamate + L-Glutamate5-semialdehyde => 2-Oxoglutarate + Ornithine  (c0lr)
   Genes: unknown gene

35. N2-Acetyl-L-ornithine:2-oxoglutarate aminotransferase (rxn01637_c0lr), EC 2.6.1.11
   2-Oxoglutarate + N-Acetylornithine <=> L-Glutamate + 2-Acetamido-5-oxopentanoate  (c0lr)

36. Acetyl-CoA:L-glutamate N-acetyltransferase (rxn00192_c0lr), EC 2.3.1.1
   Acetyl-CoA + L-Glutamate => N-Acetyl-L-glutamate + CoA + H+  (c0lr)
   Genes: fig|6666666.1104740.peg.1513

37. N2-Acetyl-L-ornithine:L-glutamate N-acetyltransferase (rxn01636_c0lr), EC 2.3.1.35
   N-Acetylornithine + L-Glutamate <=> Ornithine + N-Acetyl-L-glutamate  (c0lr)
   Genes: fig|6666666.1104740.peg.1513

38. L ornithine carboxy lyase putrescine forming (rxn00470_c0lr), EC 4.1.1.17
   Ornithine + H+ => Putrescine + CO2  (c0lr)
   Genes: fig|6666666.1104740.peg.135 or fig|6666666.1104740.peg.1258

39. Carbamoyl-phosphate:L-ornithine carbamoyltransferase (rxn01019_c0lr), EC 2.1.3.3
   Ornithine + Carbamoylphosphate => Phosphate + H+ + Citrulline  (c0lr)
   Genes: fig|6666666.1104740.peg.1516

40. ATP:N-acetyl-L-glutamate 5-phosphotransferase (rxn01917_c0lr), EC 2.7.2.8
   ATP + N-Acetyl-L-glutamate <=> ADP + n-acetylglutamyl-phosphate  (c0lr)

41. N acetyl L glutamate 5 semialdehyde NADP plus 5 oxidoreductase phosphrylating (rxn02465_c0lr), EC 1.2.1.38
   n-acetylglutamyl-phosphate + NADPH + H+ => 2-Acetamido-5-oxopentanoate + NADP + Phosphate  (c0lr)
   Genes: fig|6666666.1104740.peg.1512